00660 - C5-Branched dibasic acid metabolism in an organism or community that the file does not name
Subsystem of p-thermo_repair (HaijiaoShi/BIM), a genome-scale metabolic model of an organism or community that the file does not name. It holds 6 reactions and 8 genes.

reaction | equation | compartment | EC | gene rule | PMID
pyruvate:pyruvate acetaldehydetransferase (decarboxylating) | H+ + 2 Pyruvate → (S)-2-Acetolactate + CO2 | cytosol | 2.2.1.6 | RTMO02716 or RTMO00549 or RTMO02719 | -
Succinate:CoA ligase (ADP-forming) | ATP + CoA + Succinate ⇌ ADP + Orthophosphate + Succinyl-CoA | cytosol | 6.2.1.5 | RTMO04156 or RTMO04574 | -
(2R,3S)-3-isopropylmalate:NAD+ oxidoreductase | (2R,3S)-3-Isopropylmalate + NAD+ → (2S)-2-Isopropyl-3-oxosuccinate + H+ + NADH | cytosol | 1.1.1.85 | RTMO02723 | -
3-isopropylmalate dehydrogenase | (2S)-2-Isopropyl-3-oxosuccinate + H+ → 4-Methyl-2-oxopentanoate + CO2 | cytosol | 1.1.1.85 | RTMO05953 | -
pyruvate:2-oxobutanoate acetaldehydetransferase (decarboxylating) | 2-Oxobutanoate + 2 H+ + Pyruvate → (S)-2-Aceto-2-hydroxybutanoate + CO2 | cytosol | 2.2.1.6 | RTMO00549 or RTMO02719 or RTMO02716 | -
2-oxobutanoate:oxygen 2-oxidoreductase (phosphorylating) | 2-Oxobutanoate + 2 H+ + Oxygen + Orthophosphate → CO2 + H2O2 + Propanoyl phosphate | cytosol | 1.2.3.- | RTMO05978 | -

Genes: RTMO02716, RTMO00549, RTMO02719, RTMO04156, RTMO04574, RTMO05953, RTMO02723, RTMO05978